L-lactaldehyde degradation (anaerobic) in an organism or community that the file does not name
Subsystem of 370_genome (pavan-kumar-s/community_modelling), a genome-scale metabolic model of an organism or community that the file does not name. It holds 4 reactions and 1 gene.

1. 1,2-Ethanediol:NAD+ oxidoreductase (rxn01305_c0), EC 1.1.1.77
   NAD + 1,2-Ethanediol <-> H+ + NADH + Glycolaldehyde  (cytosol)
   Genes: NODE_2_349173_348031
   KEGG R01781; MetaNetX MNXR107167

2. Propane-1,2-diol:NAD+ oxidoreductase (rxn01615_c0), EC 1.1.1.77
   NAD + 1,2-Propanediol <-> H+ + NADH + L-Lactaldehyde  (cytosol)
   Genes: NODE_2_349173_348031
   KEGG R02257; MetaNetX MNXR107413

3. (S)-Propane-1,2-diol:NAD+ oxidoreductase (rxn15317_c0), EC 1.1.1.77
   NAD + (2S)-propane-1,2-diol <-> H+ + NADH + L-Lactaldehyde  (cytosol)
   Genes: NODE_2_349173_348031

4. (R)-Propane-1,2-diol:NAD+ oxidoreductase (rxn02209_c0), EC 1.1.1.77
   NAD + (R)-1,2-Propanediol <-> H+ + NADH + D-Lactaldehyde  (cytosol)
   Genes: NODE_2_349173_348031
   KEGG R03080; MetaNetX MNXR95713